Lactobacillus sakei strain FBL1 (Tjmoutinho/Lactobacillus): Glyoxylate and dicarboxylate metabolism
Organism: Latilactobacillus sakei
5 reactions and 4 genes.
The model file names no subsystems; reactions are grouped by the subsystem or pathway that their identifiers have in BiGG, VMH, KEGG or MetaCyc, so a group may be only a fragment of its pathway.

reaction | equation | compartment | EC | gene rule | PMID
(R)-Glycerate:NAD+ oxidoreductase | NAD + Glycerate ⇌ NADH + H+ + Tartronate semialdehyde | cytosol | 1.1.1.60 | 1599_._19_._peg_._1034 or 1599_._19_._peg_._1034 | -
(R)-Glycerate:NADP+ oxidoreductase | NADP + Glycerate ⇌ NADPH + H+ + Tartronate semialdehyde | cytosol | 1.1.1.60 | 1599_._19_._peg_._1034 or 1599_._19_._peg_._1034 | -
glycine synthase | NAD + Glycine + Tetrahydrofolate ⇌ NADH + CO2 + NH3 + 5-10-Methylenetetrahydrofolate | cytosol | 1.4.4.2, 1.8.1.4, 2.1.2.10 | 1599_._19_._peg_._1527 | -
2-Phosphoglycolate phosphohydrolase | H2O + 2-Phosphoglycolate → Phosphate + Glycolate | cytosol | 3.1.3.18 | 1599_._19_._peg_._544 | -
hydroxypyruvate carboxy-lyase (glycolaldehyde-forming) | H+ + Hydroxypyruvate ⇌ CO2 + Glycolaldehyde | cytosol | 4.1.1.40 | 1599_._19_._peg_._988 | -

Genes: 1599_._19_._peg_._1034, 1599_._19_._peg_._1527, 1599_._19_._peg_._544, 1599_._19_._peg_._988